One subsystem of 883081.3 (emmamglass/ProbioticsAndWomensHealth), a genome-scale metabolic model of Alloiococcus otitis ATCC 51267: 5 reactions and 4 genes.
The model file names no subsystems; reactions are grouped by the subsystem or pathway that their identifiers have in BiGG, VMH, KEGG or MetaCyc, so a group may be only a fragment of its pathway.
Identifiers like too:C7K38_09665 are KEGG genes, often of other species, which seem to stand in for this genome's matching genes.

reaction | equation | compartment | EC | gene rule | PMID
2,5-dioxopentanoate:NADP+ 5-oxidoreductase | 2,5-Dioxopentanoate + H2O + NADP <-> NADPH + 2-Oxoglutarate + 2 H+ | cytosol | 1.2.1.26, 1.2.1.3 | too:C7K38_09665 | -
D-mannonate hydro-lyase | D-Mannonate -> 2-keto-3-deoxygluconate + H2O | cytosol | 4.2.1.8 | auh:AWM75_03050 | -
2-Dehydro-3-deoxy-D-gluconate:NAD+ 5-oxidoreductase | NAD + 2-keto-3-deoxygluconate <-> 2,5-Diketo-3-deoxy-D-gluconate + NADH + H+ | cytosol | 1.1.1.125, 1.1.1.127 | swa:A284_11480 | -
D-glucuronate aldose-ketose-isomerase | beta-D-Glucuronic acid <-> D-Fructuronate | cytosol | 5.3.1.12 | sik:K710_0671 | -
D-Galacturonate aldose-ketose-isomerase | galacturonate <-> D-Tagaturonate | cytosol | 5.3.1.12 | sik:K710_0671 | -

Genes: too:C7K38_09665, auh:AWM75_03050, sik:K710_0671, swa:A284_11480

Subsystem: Pentose and glucuronate interconversions